A KEGG organism pathway
Organism: Chryseobacterium sp. (Prokaryotes > Bacteria > Bacteroidota > Chryseobacterium)
The steps and any description are KEGG's general ones. This genome's genes are matched to them by orthology.
Only part of this genome's gene assignments is listed here.

Reaction sequence 1 (genes listed for only part of it):
Step 1: Phenylacetic acid => Phenylacetyl-CoA. ATP + Phenylacetic acid + CoA <=> AMP + Diphosphate + Phenylacetyl-CoA (R02539, EC 6.2.1.30). Catalysed by phenylacetate-CoA ligase: F7R58_11630.
Step 2: Phenylacetyl-CoA => 2-(1,2-Epoxy-1,2-dihydrophenyl)acetyl-CoA. Phenylacetyl-CoA + Oxygen + NADPH + H+ <=> 2-(1,2-Epoxy-1,2-dihydrophenyl)acetyl-CoA + H2O + NADP+ (R09838, EC 1.14.13.149). Catalysed by ring-1,2-phenylacetyl-CoA epoxidase subunit PaaA: paaA (F7R58_02065); ring-1,2-phenylacetyl-CoA epoxidase subunit PaaC: paaC (F7R58_02075); ring-1,2-phenylacetyl-CoA epoxidase subunit PaaD: paaJ (F7R58_02080).
Step 3: 2-(1,2-Epoxy-1,2-dihydrophenyl)acetyl-CoA <=> 2-Oxepin-2(3H)-ylideneacetyl-CoA (R09837, EC 5.3.3.18). Catalysed by 2-(1,2-epoxy-1,2-dihydrophenyl)acetyl-CoA isomerase: F7R58_02085.
Step 4: 2-Oxepin-2(3H)-ylideneacetyl-CoA => 3-Oxo-5,6-dehydrosuberyl-CoA semialdehyde. 2-Oxepin-2(3H)-ylideneacetyl-CoA + H2O <=> 3-Oxo-5,6-dehydrosuberyl-CoA semialdehyde (R09836, EC 3.3.2.12). Catalysed by oxepin-CoA hydrolase / 3-oxo-5,6-dehydrosuberyl-CoA semialdehyde dehydrogenase: paaZ (F7R58_02115).
Step 5: 3-Oxo-5,6-dehydrosuberyl-CoA semialdehyde => 3-Oxo-5,6-dehydrosuberyl-CoA. 3-Oxo-5,6-dehydrosuberyl-CoA semialdehyde + NADP+ + H2O <=> 3-Oxo-5,6-dehydrosuberyl-CoA + NADPH + H+ (R09820, EC 1.2.1.91). Catalysed by oxepin-CoA hydrolase / 3-oxo-5,6-dehydrosuberyl-CoA semialdehyde dehydrogenase: paaZ.
Step 6: 3-Oxo-5,6-dehydrosuberyl-CoA => 5-Carboxy-2-pentenoyl-CoA. 3-Oxo-5,6-dehydrosuberyl-CoA + CoA <=> 5-Carboxy-2-pentenoyl-CoA + Acetyl-CoA (R09839, EC 2.3.1.223). Catalysed by 2-(1,2-epoxy-1,2-dihydrophenyl)acetyl-CoA isomerase: F7R58_02085.
Step 7: 5-Carboxy-2-pentenoyl-CoA => (3S)-3-Hydroxyadipyl-CoA. Reaction R06942.
Step 8: (3S)-3-Hydroxyadipyl-CoA => 3-Oxoadipyl-CoA. (3S)-3-Hydroxyadipyl-CoA + NAD+ <=> 3-Oxoadipyl-CoA + NADH + H+ (R06941, EC 1.1.1.157). Catalysed by 3-hydroxybutyryl-CoA dehydrogenase: F7R58_02090, F7R58_05410.
Step 9: 3-Oxoadipyl-CoA => Succinyl-CoA. Reaction R00829.

Further reactions:
2-Hydroxy-6-ketononatrienedioate => 2-Hydroxy-2,4-pentadienoate. 2-Hydroxy-6-ketononatrienedioate + H2O <=> 2-Hydroxy-2,4-pentadienoate + Fumarate (R06789, EC 3.7.1.14). Catalysed by 2-hydroxy-6-oxonona-2,4-dienedioate hydrolase: F7R58_12065.
2-Hydroxy-6-oxonona-2,4-diene-1,9-dioate => Succinate + 2-Hydroxy-2,4-pentadienoate. 2-Hydroxy-2,4-pentadienoate + Succinate <=> 2-Hydroxy-6-oxonona-2,4-diene-1,9-dioate + H2O (R02603, EC 3.7.1.14). Catalysed by 2-hydroxy-6-oxonona-2,4-dienedioate hydrolase: F7R58_12065.
Phenylpyruvate <=> L-Phenylalanine. L-Phenylalanine + 2-Oxoglutarate <=> Phenylpyruvate + L-Glutamate (R00694, EC 2.6.1.1). Catalysed by aspartate aminotransferase: F7R58_06485, F7R58_10060.
Phenylpyruvate => 2-Hydroxyphenylacetate. Phenylpyruvate + Oxygen <=> 2-Hydroxyphenylacetate + CO2 (R01372, EC 1.13.11.27). Catalysed by 4-hydroxyphenylpyruvate dioxygenase: hppD (F7R58_06925).
L-Phenylalanine => 2-Phenylacetamide. L-Phenylalanine + Oxygen <=> 2-Phenylacetamide + CO2 (R00698, EC 1.11.1.21). Catalysed by catalase-peroxidase: katG (F7R58_08040).

The pathway described above: Phenylalanine metabolism - Chryseobacterium sp.
KEGG pathway chra00360
Class: Metabolism > Amino acid metabolism
